AGORA2 Aeromonas dhakensis SSU: Geraniol degradation
Organism: Aeromonas dhakensis SSU
3 reactions and 8 genes.

- Geranyl diphosphate + H2O <=> (3R)-Linalool + Diphosphate in the cytosol. geranyl-diphosphate diphosphate-lyase [(3R)-linalool-forming], encoded by HMPREF1171_RS15135 or WP_005305534.1.
- H2O + NAD+ + trans-Citral <=> Geranic acid + 2 H+ + NADH in the cytosol. geranial:NAD+ oxidoreductase, encoded by HMPREF1171_RS09220 or HMPREF1171_RS05335 or WP_005302509.1 or WP_005300252.1.
- 3-Hydroxy-5-methylhex-4-enoyl-CoA + NAD+ <=> 5-Methyl-3-oxo-4-hexenoyl-CoA + H+ + NADH in the cytosol. 3-hydroxy-5-methylhex-4-enoyl-CoA:NAD+ oxidoreductase, encoded by HMPREF1171_RS18340 or HMPREF1171_RS06880.